One subsystem of KBase model GCF_000517605.1, a genome-scale metabolic model of Rhizobium leguminosarum bv. trifolii WSM1689: 3 reactions and 2 genes.
The model file names no subsystems; reactions are grouped by the subsystem or pathway that their identifiers have in BiGG, VMH, KEGG or MetaCyc, so a group may be only a fragment of its pathway.

- H+ + L-Tyrosine -> CO2 + Tyramine in the cytosol. L-tyrosine carboxy-lyase (tyramine-forming) (EC 4.1.1.25, 4.1.1.28), encoded by RLEG3_RS12850.
- H+ + 5-Carboxy-2-oxohept-3-enedioate -> CO2 + 2-Hydroxyhepta-2,4-dienedioate in the cytosol. 5-Oxopent-3-ene-1,2,5-tricarboxylate carboxy-lyase (EC 4.1.1.68), encoded by RLEG3_RS21535.
- 2-Hydroxyhepta-2,4-dienedioate -> 2-Oxohept-3-enedioate in the cytosol. rxn02885 (EC 5.3.2.M1, 5.3.3.-), encoded by RLEG3_RS21535.

Subsystem: Tyrosine metabolism